Pathway: Nicotinate and nicotinamide metabolism - Corynebacterium pseudotuberculosis I19
KEGG pathway cpx00760
Organism: Corynebacterium pseudotuberculosis I19 (Prokaryotes > Bacteria > Actinomycetota > Corynebacterium)
Derived from the reference map by orthology, which does not show that the pathway is active here.
Class: Metabolism > Metabolism of cofactors and vitamins

Reactions:
Nicotinate D-ribonucleotide <=> Deamino-NAD+. ATP + Nicotinate D-ribonucleotide <=> Diphosphate + Deamino-NAD+ (R03005, EC 2.7.7.18). Catalysed by nicotinate-nucleotide adenylyltransferase: CPI19_03570.
Deamino-NAD+ => NAD+. ATP + Deamino-NAD+ + Ammonia <=> AMP + Diphosphate + NAD+ (R00189, EC 6.3.1.5). Catalysed by NAD+ synthase: nadE (CPI19_03070).
Succinate semialdehyde => Succinate. Succinate semialdehyde + NAD+ + H2O <=> Succinate + NADH + H+ (R00713, EC 1.2.1.16). Catalysed by succinate-semialdehyde dehydrogenase / glutarate-semialdehyde dehydrogenase: CPI19_08300, CPI19_09785.
Succinate semialdehyde => Succinate. Succinate semialdehyde + NADP+ + H2O <=> Succinate + NADPH + H+ (R00714, EC 1.2.1.16, 1.2.1.79). Catalysed by succinate-semialdehyde dehydrogenase / glutarate-semialdehyde dehydrogenase: CPI19_08300, CPI19_09785.
Nicotinate D-ribonucleotide <=> Nicotinate. Nicotinate D-ribonucleotide + Diphosphate + ADP + Orthophosphate <=> Nicotinate + 5-Phospho-alpha-D-ribose 1-diphosphate + ATP + H2O + H+ (R01724, EC 6.3.4.21). Catalysed by nicotinate phosphoribosyltransferase: CPI19_03145.
Nicotinate D-ribonucleotide => Nicotinate D-ribonucleoside. Nicotinate D-ribonucleotide + H2O <=> Nicotinate D-ribonucleoside + Orthophosphate (R03346, EC 3.1.3.5). Catalysed by 5'-nucleotidase: CPI19_03955.
Nicotinate D-ribonucleoside <=> Nicotinate. Nicotinate D-ribonucleoside + Orthophosphate <=> Nicotinate + alpha-D-Ribose 1-phosphate + H+ (R02295, EC 2.4.2.1). Catalysed by purine-nucleoside phosphorylase: deoD (CPI19_00835).
Deamino-NAD+ => Nicotinate D-ribonucleotide. Deamino-NAD+ + H2O <=> AMP + Nicotinate D-ribonucleotide (R03004, EC 3.6.1.22). Catalysed by NAD+ diphosphatase: CPI19_02735.
Nicotinamide => Nicotinate. Nicotinamide + H2O <=> Nicotinate + Ammonia (R01268, EC 3.5.1.19). Catalysed by nicotinamidase/pyrazinamidase: CPI19_03265.
NAD+ => Nicotinamide D-ribonucleotide. NAD+ + H2O <=> AMP + Nicotinamide D-ribonucleotide (R00103, EC 3.6.1.22). Catalysed by NAD+ diphosphatase: CPI19_02735.
Nicotinamide D-ribonucleotide <=> NAD+. ATP + Nicotinamide D-ribonucleotide <=> Diphosphate + NAD+ (R00137, EC 2.7.7.18). Catalysed by nicotinate-nucleotide adenylyltransferase: CPI19_03570.
NAD+ => NADP+. ATP + NAD+ <=> ADP + NADP+ (R00104, EC 2.7.1.23). Catalysed by NAD+ kinase: CPI19_06660.
Nicotinamide D-ribonucleotide => Nicotinate D-ribonucleotide. Nicotinamide D-ribonucleotide + H2O <=> Nicotinate D-ribonucleotide + Ammonia (R02322, EC 3.5.1.42). Catalysed by nicotinamide-nucleotide amidase: CPI19_05160.
Nicotinamide D-ribonucleotide => Nicotinamide-beta-riboside. Nicotinamide D-ribonucleotide + H2O <=> Nicotinamide-beta-riboside + Orthophosphate (R02323, EC 3.1.3.5). Catalysed by 5'-nucleotidase: CPI19_03955.
Nicotinamide-beta-riboside <=> Nicotinamide. Nicotinamide-beta-riboside + Orthophosphate <=> Nicotinamide + alpha-D-Ribose 1-phosphate (R02294, EC 2.4.2.1). Catalysed by purine-nucleoside phosphorylase: deoD.
